Transport in Pelobacter propionicus DSM 2379
Subsystem of KBase model GCF_000015045.1, a genome-scale metabolic model of Pelobacter propionicus DSM 2379. It holds 46 reactions and 36 genes.
The model file names no subsystems; reactions are grouped by the subsystem or pathway that their identifiers have in BiGG, VMH, KEGG or MetaCyc, so a group may be only a fragment of its pathway.

- H2O [cytosol] + ATP [cytosol] + Pb [cytosol] -> ADP [cytosol] + Phosphate [cytosol] + H+ [cytosol] + Pb [extracellular space]. Lead (Pb+2) ABC transporter, encoded by PPRO_RS18325 and PPRO_RS04075 and PPRO_RS14380 and PPRO_RS18100.
- H2O [cytosol] + ATP [cytosol] + L-alanylglycine [extracellular space] -> ADP [cytosol] + Phosphate [cytosol] + H+ [cytosol] + L-alanylglycine [cytosol]. oligopeptide-transporting ATPase (EC 3.6.3.23, 3.A.1.5.-), encoded by PPRO_RS10850 or PPRO_RS10845 or PPRO_RS13115.
- H2O [cytosol] + ATP [cytosol] + ala-L-Thr-L [extracellular space] -> ADP [cytosol] + Phosphate [cytosol] + H+ [cytosol] + ala-L-Thr-L [cytosol]. Dipeptide transport via ABC system (ala-thr) (EC 3.A.1.5.-), encoded by PPRO_RS10850 or PPRO_RS10845 or PPRO_RS13115.
- PPi [cytosol] + H+ [cytosol] -> PPi [extracellular space] + H+ [extracellular space]. phosphate ABC transporter permease protein, encoded by PPRO_RS17835.
- H2O [cytosol] + ATP [cytosol] + ala-L-glu-L [extracellular space] -> ADP [cytosol] + Phosphate [cytosol] + H+ [cytosol] + ala-L-glu-L [cytosol]. Dipeptide transport via ABC system (ala-glu) (EC 3.A.1.5.-), encoded by PPRO_RS10850 or PPRO_RS10845 or PPRO_RS13115.
- Phosphoenolpyruvate [cytosol] + Salicin [extracellular space] <-> Pyruvate [cytosol] + Salicin-6P [cytosol]. salicin transport via PEP:Pyr PTS, encoded by PPRO_RS04795 and PPRO_RS11070.
- H2O [cytosol] + ATP [cytosol] + Cys-Gly [extracellular space] -> ADP [cytosol] + Phosphate [cytosol] + H+ [cytosol] + Cys-Gly [cytosol]. oligopeptide-transporting ATPase (EC 3.6.3.23, 3.A.1.5.-), encoded by PPRO_RS10850 or PPRO_RS10845 or PPRO_RS13115.
- NH3 [extracellular space] <-> NH3 [cytosol]. Ammonia transport via diffusion, encoded by PPRO_RS02375 and PPRO_RS16180 and PPRO_RS02380.
- H2O [cytosol] + ATP [cytosol] + Gly-Met [extracellular space] -> ADP [cytosol] + Phosphate [cytosol] + H+ [cytosol] + Gly-Met [cytosol]. oligopeptide-transporting ATPase (EC 3.6.3.23, 3.A.1.5.-), encoded by PPRO_RS10850 or PPRO_RS10845 or PPRO_RS13115.
- 0.5 O2 [cytosol] + 2.5 H+ [cytosol] + Ubiquinol-8 [cytosol] -> H2O [cytosol] + 2.5 H+ [extracellular space] + Ubiquinone-8 [cytosol]. cytochrome oxidase bo3 (ubiquinol-8: 2.5 protons), encoded by (PPRO_RS05720 and PPRO_RS05725) or PPRO_RS12275 or (PPRO_RS00300 and PPRO_RS17645 and PPRO_RS17640).
- H+ [extracellular space] + Palmitate [extracellular space] <-> H+ [cytosol] + Palmitate [cytosol]. Hexadecanoate transport via proton symport, encoded by PPRO_RS07010.
- H2O [cytosol] + ATP [cytosol] + ala-L-asp-L [extracellular space] -> ADP [cytosol] + Phosphate [cytosol] + H+ [cytosol] + ala-L-asp-L [cytosol]. oligopeptide-transporting ATPase (EC 3.6.3.23, 3.A.1.5.-), encoded by PPRO_RS10850 or PPRO_RS10845 or PPRO_RS13115.
- H2O [cytosol] + ATP [cytosol] + Gly-Phe [extracellular space] -> ADP [cytosol] + Phosphate [cytosol] + H+ [cytosol] + Gly-Phe [cytosol]. Gly-Phe ABC transporters (EC 3.A.1.5.-), encoded by PPRO_RS10850 or PPRO_RS10845 or PPRO_RS13115.
- H2O [cytosol] + ATP [cytosol] + Gly-Cys [extracellular space] -> ADP [cytosol] + Phosphate [cytosol] + H+ [cytosol] + Gly-Cys [cytosol]. Gly-Cys ABC transporters (EC 3.A.1.5.-), encoded by PPRO_RS10850 or PPRO_RS10845 or PPRO_RS13115.
- H2O [cytosol] + ATP [cytosol] + Gly-Gln [extracellular space] -> ADP [cytosol] + Phosphate [cytosol] + H+ [cytosol] + Gly-Gln [cytosol]. oligopeptide-transporting ATPase (EC 3.6.3.23, 3.A.1.5.-), encoded by PPRO_RS10850 or PPRO_RS10845 or PPRO_RS13115.
- H2O [cytosol] + ATP [cytosol] + 2 Citrate [extracellular space] + fe3 [extracellular space] -> ADP [cytosol] + Phosphate [cytosol] + H+ [cytosol] + 2 Citrate [cytosol] + fe3 [cytosol]. iron (III) dicitrate transport via ABC system, encoded by PPRO_RS07280.
- H2O [cytosol] + ATP [cytosol] + Vitamin B12r [extracellular space] -> ADP [cytosol] + Phosphate [cytosol] + H+ [cytosol] + Vitamin B12r [cytosol]. ATP phosphohydrolase (vitamin B12-importing) (EC 3.6.3.33), encoded by PPRO_RS06195 and PPRO_RS06200 and PPRO_RS06205 and PPRO_RS10320 and PPRO_RS05965 and PPRO_RS07355.
- Phosphate [cytosol] + H+ [cytosol] -> Phosphate [extracellular space] + H+ [extracellular space]. Inorganic phosphate transporter (EC 2.A.20.-.-), encoded by PPRO_RS17835.
- Zn2+ [cytosol] + H+ [extracellular space] + K+ [extracellular space] <-> Zn2+ [extracellular space] + H+ [cytosol] + K+ [cytosol]. ZN2t4, encoded by PPRO_RS04255.
- H2O [cytosol] + ATP [cytosol] + Gly-Tyr [extracellular space] -> ADP [cytosol] + Phosphate [cytosol] + H+ [cytosol] + Gly-Tyr [cytosol]. Gly-Try ABC transporters (EC 3.A.1.5.-), encoded by PPRO_RS10850 or PPRO_RS10845 or PPRO_RS13115.
- H+ [cytosol] + Na+ [extracellular space] <-> H+ [extracellular space] + Na+ [cytosol]. Proton sodium antiport, encoded by PPRO_RS17665 or (PPRO_RS00350 and PPRO_RS14820).
- H+ [extracellular space] + Myristic acid [extracellular space] <-> H+ [cytosol] + Myristic acid [cytosol]. Tetradecanoate transport via proton symport, encoded by PPRO_RS07010.
- Co2+ [cytosol] <-> Co2+ [extracellular space]. cobalt transport in/out via permease (no H+), encoded by PPRO_RS14785 and PPRO_RS11135.
- Cl- [cytosol] <-> Cl- [extracellular space]. chlorideion transport out via diffusion, encoded by PPRO_RS04100 and PPRO_RS16300.
- H2O [cytosol] + ATP [cytosol] + Ala-Leu [extracellular space] -> ADP [cytosol] + Phosphate [cytosol] + H+ [cytosol] + Ala-Leu [cytosol]. oligopeptide-transporting ATPase (EC 3.6.3.23, 3.A.1.5.-), encoded by PPRO_RS10850 or PPRO_RS10845 or PPRO_RS13115.
- H+ [extracellular space] + K+ [extracellular space] + Cd2+ [cytosol] <-> H+ [cytosol] + K+ [cytosol] + Cd2+ [extracellular space]. cadminum transport out via antiport, encoded by PPRO_RS04255.
- H2O [cytosol] + ATP [cytosol] + gly-asp-L [extracellular space] -> ADP [cytosol] + Phosphate [cytosol] + H+ [cytosol] + gly-asp-L [cytosol]. oligopeptide-transporting ATPase (EC 3.6.3.23), encoded by PPRO_RS10850 or PPRO_RS10845 or PPRO_RS13115.
- H2O [cytosol] + ATP [cytosol] + Fe(III)dicitrate [extracellular space] -> ADP [cytosol] + Phosphate [cytosol] + H+ [cytosol] + Fe(III)dicitrate [cytosol]. Fe(III)dicitrate-ABC transport (EC 3.6.3.34, 7.2.2.r), encoded by PPRO_RS07280.
- H+ [extracellular space] + HYXN [extracellular space] <-> H+ [cytosol] + HYXN [cytosol]. Hypoxanthine ion-coupled transport, encoded by PPRO_RS14905.
- H2O [cytosol] + ATP [cytosol] + gly-pro-L [extracellular space] -> ADP [cytosol] + Phosphate [cytosol] + H+ [cytosol] + gly-pro-L [cytosol]. Dipeptide transport via ABC system (gly-pro-L) (EC 3.A.1.5.-), encoded by PPRO_RS10850 or PPRO_RS10845 or PPRO_RS13115.
- H2O [cytosol] + ATP [cytosol] + Gly-Leu [extracellular space] -> ADP [cytosol] + Phosphate [cytosol] + H+ [cytosol] + Gly-Leu [cytosol]. Gly-Leu ABC transporters (EC 3.A.1.5.-), encoded by PPRO_RS10850 or PPRO_RS10845 or PPRO_RS13115.
- O2 [extracellular space] <-> O2 [cytosol]. O2 transport via diffusion, no gene assigned.
- H2O [cytosol] + ATP [cytosol] + Vitamin B12 [extracellular space] -> ADP [cytosol] + Phosphate [cytosol] + H+ [cytosol] + Vitamin B12 [cytosol]. Vitamin ABC transport, encoded by PPRO_RS06195 and PPRO_RS06200 and PPRO_RS07355 and PPRO_RS10320 and PPRO_RS05965 and PPRO_RS06205.
- H2O [cytosol] + ATP [cytosol] + gly-glu-L [extracellular space] -> ADP [cytosol] + Phosphate [cytosol] + H+ [cytosol] + gly-glu-L [cytosol]. Dipeptide transport via ABC system (gly-glu), encoded by PPRO_RS10850 or PPRO_RS10845 or PPRO_RS13115.
- H2O [cytosol] + ATP [cytosol] + Ala-Gln [extracellular space] -> ADP [cytosol] + Phosphate [cytosol] + H+ [cytosol] + Ala-Gln [cytosol]. oligopeptide-transporting ATPase (EC 3.6.3.23, 3.A.1.5.-), encoded by PPRO_RS10850 or PPRO_RS10845 or PPRO_RS13115.
- H2O [cytosol] + ATP [cytosol] + met-L-ala-L [extracellular space] -> ADP [cytosol] + Phosphate [cytosol] + H+ [cytosol] + met-L-ala-L [cytosol]. Dipeptide transport via ABC system (met-ala) (EC 3.A.1.5.-), encoded by PPRO_RS10850 or PPRO_RS10845 or PPRO_RS13115.
- H2O [cytosol] + ATP [cytosol] + gly-asn-L [extracellular space] -> ADP [cytosol] + Phosphate [cytosol] + H+ [cytosol] + gly-asn-L [cytosol]. Dipeptide transport via ABC system (gly-asn) (EC 3.A.1.5.-), encoded by PPRO_RS10850 or PPRO_RS10845 or PPRO_RS13115.
- H+ [extracellular space] + ocdca [extracellular space] <-> H+ [cytosol] + ocdca [cytosol]. Octadecanoate transport via proton symport, encoded by PPRO_RS07010.
- H2O [cytosol] + ATP [cytosol] + Ala-His [extracellular space] -> ADP [cytosol] + Phosphate [cytosol] + H+ [cytosol] + Ala-His [cytosol]. oligopeptide-transporting ATPase (EC 3.6.3.23, 3.A.1.5.-), encoded by PPRO_RS10850 or PPRO_RS10845 or PPRO_RS13115.
- CO2 [extracellular space] <-> CO2 [cytosol]. CO2 transporter via diffusion, no gene assigned.
- 4-Hydroxy-benzylalcohol [cytosol] -> 4-Hydroxy-benzylalcohol [extracellular space]. transport of 4-hydroxybenzyl alcohol [extraorganism-cytosol](passive), no gene assigned.
- Sulfate [extracellular space] + H+ [extracellular space] -> Sulfate [cytosol] + H+ [cytosol]. sulfate transport in via proton symport (EC 2.A.53.-.-), no gene assigned.
- H2O [cytosol] + ATP [cytosol] + Cu2+ [extracellular space] -> ADP [cytosol] + Phosphate [cytosol] + Cu2+ [cytosol] + H+ [cytosol]. Copper transport via ABC system, encoded by PPRO_RS18325 and PPRO_RS04075 and PPRO_RS14380 and PPRO_RS18100.
- H2O [cytosol] + ATP [cytosol] + Cu2+ [cytosol] -> ADP [cytosol] + Phosphate [cytosol] + Cu2+ [extracellular space] + H+ [cytosol]. Copper-transporting ATPase (EC 3.6.3.-, 3.6.3.4, 3.A.3.-.-), encoded by PPRO_RS14380 and PPRO_RS04075 and PPRO_RS18325 and PPRO_RS18100.
- H2O [cytosol] + ATP [cytosol] + Mg [extracellular space] -> ADP [cytosol] + Phosphate [cytosol] + H+ [cytosol] + Mg [cytosol]. Mg2+-importing ATPase (EC 3.6.3.2, 7.2.2.m), no gene assigned.
- Mg [cytosol] <-> Mg [extracellular space]. magnesium transport in/out via permease (no H+) (EC 1.A.35.-.-), encoded by PPRO_RS14785 and PPRO_RS11135.